Glycerolipid metabolism in Gardnerella vaginalis
Subsystem of 2702.498 (emmamglass/bacterialvaginosis_interactions), a genome-scale metabolic model of Gardnerella vaginalis. It holds 5 reactions and 7 genes.
The model file names no subsystems; reactions are grouped by the subsystem or pathway that their identifiers have in BiGG, VMH, KEGG or MetaCyc, so a group may be only a fragment of its pathway.
The model names genes by KEGG entries, such as gom:D7316_01316. These are probably homologs, not this organism's own genes.

- Glycerol-3-phosphate + H2O → Glycerol + Phosphate in the cytosol. Sn-Glycerol-3-Phosphate Phosphohydrolase (EC 3.1.3.21), encoded by gom:D7316_01316 or gva:HMPREF0424_0678.
- Diglucosyl-diacylglycerol + Phosphatidylglycerol ⇌ Glycerophosphoglycoglycerolipid + 1,2-Diacyl-sn-glycerol in the cytosol. Phosphatidylglycerol:Membrane-Derived-Oligosaccharide-D-Glucose Glycerophosphotransferase (EC 2.7.8.20), encoded by ctc:CTC_01943.
- 1,2-Diacyl-sn-glycerol + ATP ⇌ 1,2-diacyl-sn-glycerol 3-phosphate + ADP + H+ in the cytosol. ATP:1,2-diacylglycerol 3-phosphotransferase (EC 2.7.1.107), encoded by apr:Apre_0330 or bado:BBMN23_0398.
- UDP-glucose + 1,2-Diacyl-sn-glycerol ⇌ Glcbeta1->3acyl2Gro + UDP in the cytosol. UDPglucose:1,2-diacylglycerol 3-D-glucosyltransferase (EC 2.4.1.157, 2.4.1.336), encoded by gva:HMPREF0424_1138.
- Triglyceride + CoA ⇌ Acyl-CoA + 1,2-Diacyl-sn-glycerol in the cytosol. Acyl-Coa:1,2-Diacyl-Sn-Glycerol O-Acyltransferase (EC 2.3.1.20), encoded by ccn:H924_12100.